Terpenoid backbone biosynthesis in Kluyvera intermedia NBRC 102594 ATCC 33110
Subsystem of AGORA2 Kluyvera intermedia NBRC 102594 ATCC 33110, a genome-scale metabolic model of Kluyvera intermedia NBRC 102594 ATCC 33110, version 2.01. It holds 15 reactions and 9 genes.
Reactions are grouped by the subsystem they have in other AGORA2 strains.

1. 1-deoxy-D-xylulose 5-phosphate synthase, EC 4.1.3.37
   Glyceraldehyde 3-phosphate + H+ + Pyruvate => CO2 + 1-deoxy-D-xylulose 5-phosphate  (cytoplasm)
   Genes: KIN01S_RS04455

2. 1-deoxy-D-xylulose reductoisomerase, reversible, EC 1.1.1.267
   1-deoxy-D-xylulose 5-phosphate + H+ + NADPH <=> 2-C-methyl-D-erythritol 4-phosphate + NADP+  (cytoplasm)
   Genes: KIN01S_RS01050

3. 2-C-methyl-D-erythritol 4-phosphate cytidylyltransferase, EC 2.7.7.60
   2-C-methyl-D-erythritol 4-phosphate + CTP + H+ => 4-(cytidine 5-diphospho)-2-C-methyl-D-erythritol + Diphosphate  (cytoplasm)
   Genes: KIN01S_RS08835

4. 4-(cytidine 5-diphospho)-2-C-methyl-D-erythritol kinase, EC 2.7.1.148
   4-(cytidine 5-diphospho)-2-C-methyl-D-erythritol + ATP => 2-phospho-4-(cytidine 5-diphospho)-2-C-methyl-D-erythritol + ADP + H+  (cytoplasm)
   Genes: KIN01S_RS18150

5. 2-C-methyl-D-erythritol 2,4-cyclodiphosphate synthase, EC 4.6.1.12
   2-phospho-4-(cytidine 5-diphospho)-2-C-methyl-D-erythritol => 2-C-methyl-D-erythritol 2,4-cyclodiphosphate + CMP  (cytoplasm)
   Genes: KIN01S_RS08830

6. 2C-methyl-D-erythritol 2,4 cyclodiphosphate dehydratase, EC 1.17.7.1
   2-C-methyl-D-erythritol 2,4-cyclodiphosphate + NADH => 1-hydroxy-2-methyl-2-(E)-butenyl 4-diphosphate + H2O + NAD+  (cytoplasm)
   Genes: KIN01S_RS06155

7. 1-hydroxy-2-methyl-2-(E)-butenyl 4-diphosphate reductase (dmpp), EC 1.17.1.2
   1-hydroxy-2-methyl-2-(E)-butenyl 4-diphosphate + H+ + NADH => Dimethylallyl diphosphate + H2O + NAD+  (cytoplasm)
   Genes: KIN01S_RS00350

8. 4-hydroxy-3-methylbut-2-enyl diphosphate reductase (NADP), reversible, EC 1.17.1.2
   1-hydroxy-2-methyl-2-(E)-butenyl 4-diphosphate + H+ + NADPH <=> Dimethylallyl diphosphate + H2O + NADP+  (cytoplasm)
   Genes: KIN01S_RS00350

9. 1-hydroxy-2-methyl-2-(E)-butenyl 4-diphosphate reductase (ipdp), EC 1.17.1.2
   1-hydroxy-2-methyl-2-(E)-butenyl 4-diphosphate + H+ + NADH => H2O + Isopentenyl diphosphate + NAD+  (cytoplasm)
   Genes: KIN01S_RS00350

10. geranylgeranyltranstransferase, EC 2.5.1.81
   2-trans,6-trans,10-trans-geranylgeranyl diphosphate(3-) + Isopentenyl diphosphate => all-trans-Pentaprenyl diphosphate + Diphosphate  (cytoplasm)
   Genes: KIN01S_RS05265

11. trans-pentaprenyltranstransferase, EC 2.5.1.90
   Isopentenyl diphosphate + all-trans-Pentaprenyl diphosphate => all-trans-Hexaprenyl diphosphate + Diphosphate  (cytoplasm)
   Genes: KIN01S_RS05265

12. trans-hexaprenyltranstransferase, EC 2.5.1.30
   all-trans-Hexaprenyl diphosphate + Isopentenyl diphosphate => all-trans-Heptaprenyl diphosphate + Diphosphate  (cytoplasm)
   Genes: KIN01S_RS05265

13. all-trans-Heptaprenyltransferase, EC 2.5.1.90
   all-trans-Heptaprenyl diphosphate + Isopentenyl diphosphate => all-trans-Octaprenyl diphosphate + Diphosphate  (cytoplasm)
   Genes: KIN01S_RS05265

14. isopentenyl-diphosphateNAD(P)+ oxidoreductase, EC 1.17.1.2
   1-hydroxy-2-methyl-2-(E)-butenyl 4-diphosphate + H+ + NADPH => H2O + Isopentenyl diphosphate + NADP+  (cytoplasm)
   Genes: KIN01S_RS00350

15. solanesyl-diphosphate:4-hydroxybenzoate nonaprenyltransferase
   4-hydroxybenzoate + all-trans-Nonaprenyl diphosphate; solanesyl diphosphate <=> Nonaprenyl-4-hydroxybenzoate + Diphosphate  (cytoplasm)
   Genes: KIN01S_RS16075

Genes: KIN01S_RS18150, KIN01S_RS00350, KIN01S_RS01050, KIN01S_RS04455, KIN01S_RS05265, KIN01S_RS06155, KIN01S_RS08830, KIN01S_RS08835, KIN01S_RS16075